Pentose phosphate pathway in Aliivibrio salmonicida
Subsystem of Aliivibrio_salmonicida_A_A32_bc76_testmultiplegenomes (TheMEMOLab/SalmonMicrobialGenomeAtlas_SMGA), a genome-scale metabolic model of Aliivibrio salmonicida. It holds 20 reactions and 20 genes.

- ATP + 2-deoxy-D-ribose => 2-deoxy-D-ribose 5-phosphate(2-) + ADP + H+ in the cytosol. Deoxyribokinase (EC 2.7.1.15), encoded by Aliivibrio_salmonicida_A_A32_bc76__testmultiplegenomes.RAST.CDS.1231.
- 2-deoxy-D-ribose 5-phosphate(2-) <=> Acetaldehyde + Glyceraldehyde 3-phosphate in the cytosol. 2-Deoxy-D-ribose-5-phosphate acetaldehyde-lyase, encoded by Aliivibrio_salmonicida_A_A32_bc76__testmultiplegenomes.RAST.CDS.503.
- 2-Dehydro-3-deoxy-D-gluconate 6-phosphate <=> Glyceraldehyde 3-phosphate + Pyruvate in the cytosol. 2-dehydro-3-deoxy-D-gluconate-6-phosphate, encoded by Aliivibrio_salmonicida_A_A32_bc76__testmultiplegenomes.RAST.CDS.3209 or Aliivibrio_salmonicida_A_A32_bc76__testmultiplegenomes.RAST.CDS.83 or Aliivibrio_salmonicida_A_A32_bc76__testmultiplegenomes.RAST.CDS.4205.
- Glyceraldehyde 3-phosphate + Sedoheptulose 7-phosphate <=> D-Erythrose 4-phosphate + D-Fructose 6-phosphate in the cytosol. Transaldolase (EC 2.2.1.2), encoded by Aliivibrio_salmonicida_A_A32_bc76__testmultiplegenomes.RAST.CDS.3455.
- Sedoheptulose 1,7-bisphosphate <=> Dihydroxyacetone phosphate + D-Erythrose 4-phosphate in the cytosol. Sedoheptulose 1,7-bisphosphate D-glyceraldehyde-3-phosphate-lyase (EC 4.1.2, 4.1.2.13), encoded by Aliivibrio_salmonicida_A_A32_bc76__testmultiplegenomes.RAST.CDS.436.
- D-Erythrose 4-phosphate + D-xylulose 5-phosphate(2-) <=> D-Fructose 6-phosphate + Glyceraldehyde 3-phosphate in the cytosol. Transketolase (EC 2.2.1.1), encoded by Aliivibrio_salmonicida_A_A32_bc76__testmultiplegenomes.RAST.CDS.3456 or Aliivibrio_salmonicida_A_A32_bc76__testmultiplegenomes.RAST.CDS.433.
- alpha-D-Ribose 5-phosphate + D-xylulose 5-phosphate(2-) <=> Glyceraldehyde 3-phosphate + Sedoheptulose 7-phosphate in the cytosol. Transketolase (EC 2.2.1.1), encoded by Aliivibrio_salmonicida_A_A32_bc76__testmultiplegenomes.RAST.CDS.433 or Aliivibrio_salmonicida_A_A32_bc76__testmultiplegenomes.RAST.CDS.3456.
- ATP + Sedoheptulose 7-phosphate => ADP + H+ + Sedoheptulose 1,7-bisphosphate in the cytosol. ATPSedoheptulose 7-phosphate 1-phosphotransferase (EC 2.7.1, 2.7.1.11), encoded by Aliivibrio_salmonicida_A_A32_bc76__testmultiplegenomes.RAST.CDS.2609.
- 2-Deoxy-D-ribose 1-phosphate <=> 2-deoxy-D-ribose 5-phosphate(2-) in the cytosol. 2-Deoxy-D-Ribose 1-Phosphate 1, 5-Phosphomutase Ec:5.4.2.7, encoded by Aliivibrio_salmonicida_A_A32_bc76__testmultiplegenomes.RAST.CDS.505.
- D-Glucose 6-phosphate + NADP+ <=> 6-phospho-D-glucono-1,5-lactone + H+ + NADPH in the cytosol. Glucose 6-Phosphate Dehydrogenase (EC 1.1.1.363, 1.1.1.49), encoded by Aliivibrio_salmonicida_A_A32_bc76__testmultiplegenomes.RAST.CDS.3181.
- 6-phospho-D-glucono-1,5-lactone + H2O => 6-Phospho-D-gluconate + H+ in the cytosol. 6-Phosphogluconolactonase (EC 3.1.1.31), encoded by Aliivibrio_salmonicida_A_A32_bc76__testmultiplegenomes.RAST.CDS.3182.
- 6-Phospho-D-gluconate => 2-Dehydro-3-deoxy-D-gluconate 6-phosphate + H2O in the cytosol. 6-phosphogluconate dehydratase (EC 4.2.1.12), encoded by Aliivibrio_salmonicida_A_A32_bc76__testmultiplegenomes.RAST.CDS.3205.
- 6-Phospho-D-gluconate + NADP+ => CO2 + NADPH + D-ribulose 5-phosphate(2-) in the cytosol. Phosphogluconate Dehydrogenase (EC 1.1.1.351, 1.1.1.44), encoded by Aliivibrio_salmonicida_A_A32_bc76__testmultiplegenomes.RAST.CDS.3183 or Aliivibrio_salmonicida_A_A32_bc76__testmultiplegenomes.RAST.CDS.3183.
- D-ribulose 5-phosphate(2-) <=> D-xylulose 5-phosphate(2-) in the cytosol. Ribulose 5-Phosphate 3-Epimerase (EC 5.1.3.1), encoded by Aliivibrio_salmonicida_A_A32_bc76__testmultiplegenomes.RAST.CDS.2556.
- alpha-D-Ribose 5-phosphate <=> D-ribulose 5-phosphate(2-) in the cytosol. Ribose-5-Phosphate Isomerase (EC 5.3.1.6), encoded by Aliivibrio_salmonicida_A_A32_bc76__testmultiplegenomes.RAST.CDS.2377.
- 6-Phospho-D-gluconate + NAD+ => CO2 + NADH + D-ribulose 5-phosphate(2-) in the cytosol. phosphogluconate dehydrogenase, NAD-dependent, encoded by Aliivibrio_salmonicida_A_A32_bc76__testmultiplegenomes.RAST.CDS.3183.
- ATP + D-gluconate => 6-Phospho-D-gluconate + ADP + H+ in the cytosol. gluconokinase (EC 2.7.1.12), encoded by Aliivibrio_salmonicida_A_A32_bc76__testmultiplegenomes.RAST.CDS.3206 or Aliivibrio_salmonicida_A_A32_bc76__testmultiplegenomes.RAST.CDS.3207.
- alpha-D-Ribose 1-phosphate <=> alpha-D-Ribose 5-phosphate in the cytosol. Phosphopentomutase (EC 5.4.2, 5.4.2.2, 5.4.2.7), encoded by Aliivibrio_salmonicida_A_A32_bc76__testmultiplegenomes.RAST.CDS.505.
- ATP + alpha-D-Ribose 5-phosphate <=> AMP + H+ + 5-Phospho-alpha-D-ribose 1-diphosphate in the cytosol. Phosphoribosylpyrophosphate Synthetase (EC 2.7.6.1), encoded by Aliivibrio_salmonicida_A_A32_bc76__testmultiplegenomes.RAST.CDS.773.
- ATP + D-ribose => ADP + H+ + alpha-D-Ribose 5-phosphate in the cytosol. Ribokinase (EC 2.7.1.15), encoded by Aliivibrio_salmonicida_A_A32_bc76__testmultiplegenomes.RAST.CDS.1231.

Genes: Aliivibrio_salmonicida_A_A32_bc76__testmultiplegenomes.RAST.CDS.1231, Aliivibrio_salmonicida_A_A32_bc76__testmultiplegenomes.RAST.CDS.503, Aliivibrio_salmonicida_A_A32_bc76__testmultiplegenomes.RAST.CDS.3209, Aliivibrio_salmonicida_A_A32_bc76__testmultiplegenomes.RAST.CDS.83, Aliivibrio_salmonicida_A_A32_bc76__testmultiplegenomes.RAST.CDS.4205, Aliivibrio_salmonicida_A_A32_bc76__testmultiplegenomes.RAST.CDS.3205, Aliivibrio_salmonicida_A_A32_bc76__testmultiplegenomes.RAST.CDS.436, Aliivibrio_salmonicida_A_A32_bc76__testmultiplegenomes.RAST.CDS.3181, Aliivibrio_salmonicida_A_A32_bc76__testmultiplegenomes.RAST.CDS.3183, Aliivibrio_salmonicida_A_A32_bc76__testmultiplegenomes.RAST.CDS.3206, Aliivibrio_salmonicida_A_A32_bc76__testmultiplegenomes.RAST.CDS.3207, Aliivibrio_salmonicida_A_A32_bc76__testmultiplegenomes.RAST.CDS.2609, Aliivibrio_salmonicida_A_A32_bc76__testmultiplegenomes.RAST.CDS.3182, Aliivibrio_salmonicida_A_A32_bc76__testmultiplegenomes.RAST.CDS.505, Aliivibrio_salmonicida_A_A32_bc76__testmultiplegenomes.RAST.CDS.773, Aliivibrio_salmonicida_A_A32_bc76__testmultiplegenomes.RAST.CDS.2556, Aliivibrio_salmonicida_A_A32_bc76__testmultiplegenomes.RAST.CDS.2377, Aliivibrio_salmonicida_A_A32_bc76__testmultiplegenomes.RAST.CDS.3455, Aliivibrio_salmonicida_A_A32_bc76__testmultiplegenomes.RAST.CDS.433, Aliivibrio_salmonicida_A_A32_bc76__testmultiplegenomes.RAST.CDS.3456